De Novo Triacylglycerol Biosynthesis TG(i-21:0/16:0/16:0) (SMP0107640, PW108681)

Organism: Rattus norvegicus
Category: Metabolic

Description
A triglyceride (TG, triacylglycerol, TAG, or triacylglyceride) is an ester derived from glycerol and three fatty acids. Triglycerides are the main constituents of body fat in humans and other animals, as well as vegetable fat. They are also present in the blood to enable the bidirectional transference of adipose fat and blood glucose from the liver, and are a major component of human skin oils (Wikipedia). De novo biosynthesis of triglycerides is also known as the phosphatidic acid pathway, and it is mainly associated with the liver and adipose tissue. All membrane-localized enzymes are coloured dark green in the image. First, dihydroxyacetone phosphate (or glycerone phosphate) from glycolysis is used by the cytosolic enzyme glycerol-3-phosphate dehydrogenase [NAD(+)] to synthesize sn-glycerol 3-phosphate. Second, the mitochondrial outer membrane enzyme glycerol-3-phosphate acyltransferase esterifies an acyl-group to the sn-1 position of sn-glycerol 3-phosphate to form 1-acyl-sn-glycerol 3-phosphate (lysophosphatidic acid or LPA). The next three steps are localized to the endoplasmic reticulum membrane. The enzyme 1-acyl-sn-glycerol-3-phosphate acyltransferase converts LPA into phosphatidic acid (1,2-diacyl-sn-glycerol 3-phosphate) by esterifying an acyl-group to the sn-2 position of the glycerol backbone. Next, magnesium-dependent phosphatidate phosphatase catalyzes the conversion of phosphatidic acid into diacylglycerol. Last, the enzyme diacylglycerol O-acyltransferase synthesizes triacylglycerol from diacylglycerol and a fatty acyl-CoA.

Proteins
Glycerol-3-phosphate dehydrogenase [NAD(+)] (Gpd1l, D3ZAP9); Glycerol-3-phosphate acyltransferase 2, mitochondrial (Gpat2, D3ZI76); 1-acylglycerol-3-phosphate O-acyltransferase 1; Lipin 2; Diacylglycerol O-acyltransferase 1 (Dgat1, Q9ERM3)

Metabolites
Coenzyme A; DG(i-21:0/16:0/0:0); Dihydroxyacetone phosphate; Glycerol 3-phosphate; Hydrogen Ion; Isoheneicosanoyl-CoA; LPA(i-21:0/0:0); NAD; NADH; PA(i-21:0/16:0); Palmityl-CoA; Phosphate; TG(i-21:0/16:0/16:0); Water

Reactions and transport
1. NADH + Dihydroxyacetone phosphate + Hydrogen Ion => NAD + Glycerol 3-phosphate; enzyme: Glycerol-3-phosphate dehydrogenase [NAD(+)], cytoplasmic (Gpd1l)
2. Isoheneicosanoyl-CoA + Glycerol 3-phosphate => Coenzyme A + LPA(i-21:0/0:0); enzyme: Glycerol-3-phosphate acyltransferase 2, mitochondrial (Gpat2)
3. Transport: LPA(i-21:0/0:0) [Mitochondrial Outer Membrane] => LPA(i-21:0/0:0) [Endoplasmic Reticulum Membrane]
4. Palmityl-CoA + LPA(i-21:0/0:0) => Coenzyme A + PA(i-21:0/16:0); enzyme: 1-acylglycerol-3-phosphate O-acyltransferase 1
5. Water + PA(i-21:0/16:0) => DG(i-21:0/16:0/0:0) + Phosphate; enzyme: Lipin 2
6. Palmityl-CoA + DG(i-21:0/16:0/0:0) => Coenzyme A + TG(i-21:0/16:0/16:0); enzyme: Diacylglycerol O-acyltransferase (Dgat1)

Linked pathways
Glycolysis via Dihydroxyacetone phosphate